One subsystem of SRR9220730.asm1 (Gibbons-Lab/2021_microbiome_course_data), a genome-scale metabolic model of an organism or community that the file does not name: 10 reactions and 1 gene.
The model file names no subsystems; reactions are grouped by the subsystem or pathway that their identifiers have in BiGG, VMH, KEGG or MetaCyc, so a group may be only a fragment of its pathway.

1. TNT nitroreductase 4 Hydroxylamino 2 6 dinitrotoluene
   H+ + 2 NADPH + 2 4 6 Trinitrotoluene => 4 Hydroxylamino 2 6 dinitrotoluene + H2O + 2 NADP+  (cytosol)
   Genes: k141_43_46

2. 2 4 6 dinitrotoluene meisenheimer dihydrideTNT derived hydroxylamines condensation
   4 Hydroxylamino 2 6 dinitrotoluene + 2 4 6 trinitrotoluene Meisenheimer dihydride complex => N N bis 3 5 dinitrotolyl amine + H2O + Nitrite  (cytosol)
   Genes: none (spontaneous)

3. N N bis 3 5 dinitrotolyl  amine extrusion pump
   N N bis 3 5 dinitrotolyl amine [cytosol] + H+ [periplasm] => N N bis 3 5 dinitrotolyl amine [extracellular space] + H+ [cytosol]

4. TNT nitroreductase 4 Hydroxylamino 2 6 dinitrotoluene
   H+ + 2 NADH + 2 4 6 Trinitrotoluene => 4 Hydroxylamino 2 6 dinitrotoluene + H2O + 2 NAD+  (cytosol)
   Genes: k141_43_46

5. TNT nitroreductase 2 Hydroxylamino 4 6 dinitrotoluene
   H+ + 2 NADPH + 2 4 6 Trinitrotoluene => 2 Hydroxylamino 4 6 dinitrotoluene + H2O + 2 NADP+  (cytosol)
   Genes: k141_43_46

6. 2 4 6 dinitrotoluene meisenheimer dihydrideTNT derived hydroxylamines condensation
   2 Hydroxylamino 4 6 dinitrotoluene + 2 4 6 trinitrotoluene Meisenheimer dihydride complex => N 2 methyl 3 5 dinitrophenyl 4 methyl 3 5 dinitroaniline + H2O + Nitrite  (cytosol)
   Genes: none (spontaneous)

7. N  2 methyl 3 5 dinitrophenyl  4 methyl 3 5 dinitroaniline extrusion pump
   N 2 methyl 3 5 dinitrophenyl 4 methyl 3 5 dinitroaniline [cytosol] + H+ [periplasm] => N 2 methyl 3 5 dinitrophenyl 4 methyl 3 5 dinitroaniline [extracellular space] + H+ [cytosol]

8. TNT nitroreductase 2 Hydroxylamino 4 6 dinitrotoluene
   H+ + 2 NADH + 2 4 6 Trinitrotoluene => 2 Hydroxylamino 4 6 dinitrotoluene + H2O + 2 NAD+  (cytosol)
   Genes: k141_43_46

9. TNT nitroreductase Meisenheimer monohydride complex forming
   H+ + NADPH + 2 2 4 6 Trinitrotoluene => NADP+ + 2 2 4 6 Trinitrotoluene Meisenheimer monohydride complex  (cytosol)

10. TNT nitroreductase Meisenheimer dihydride complex forming
   H+ + NADPH + 2 2 4 6 Trinitrotoluene Meisenheimer monohydride complex => NADP+ + 2 2 4 6 trinitrotoluene Meisenheimer dihydride complex  (cytosol)

Subsystem: Xenobiotic tolerance